Nucleotide metabolism - Ostreococcus lucimarinus
KEGG pathway olu01232
Organism: Ostreococcus lucimarinus (Eukaryotes > Plants > Green algae > Mamiellophyceae)
Derived from the reference map by orthology, which does not show that the pathway is active here.
Class: Pathway map

[Deoxyribonucleotide biosynthesis, ADP/GDP/CDP/UDP => dATP/dGTP/dCTP/dUTP (module M00053, complete in this genome)]
(1) ADP => dADP. dADP + Thioredoxin disulfide + H2O <=> Thioredoxin + ADP (R02017, EC 1.17.4.1). Catalysed by ribonucleoside-diphosphate reductase subunit M1: OSTLU_48569; ribonucleoside-diphosphate reductase subunit M2: OSTLU_32923, OSTLU_39468.
(2) dADP <=> dATP. ATP + dADP <=> ADP + dATP (R01137, EC 2.7.4.6). Catalysed by nucleoside-diphosphate kinase: OSTLU_26583, OSTLU_26635, OSTLU_27292.
(3) New starting compound: GDP => dGDP. dGDP + Thioredoxin disulfide + H2O <=> GDP + Thioredoxin (R02019, EC 1.17.4.1). Catalysed by ribonucleoside-diphosphate reductase subunit M1: OSTLU_48569; ribonucleoside-diphosphate reductase subunit M2: OSTLU_32923, OSTLU_39468.
(4) dGDP <=> dGTP. ATP + dGDP <=> ADP + dGTP (R01857, EC 2.7.4.6). Catalysed by nucleoside-diphosphate kinase: OSTLU_26583, OSTLU_26635, OSTLU_27292.
(5) New starting compound: CDP => dCDP. dCDP + Thioredoxin disulfide + H2O <=> Thioredoxin + CDP (R02024, EC 1.17.4.1). Catalysed by ribonucleoside-diphosphate reductase subunit M1: OSTLU_48569; ribonucleoside-diphosphate reductase subunit M2: OSTLU_32923, OSTLU_39468.
(6) dCDP <=> dCTP. ATP + dCDP <=> ADP + dCTP (R02326, EC 2.7.4.6). Catalysed by nucleoside-diphosphate kinase: OSTLU_26583, OSTLU_26635, OSTLU_27292.
(7) New starting compound: UDP <=> dUDP. dUDP + Thioredoxin disulfide + H2O <=> Thioredoxin + UDP (R02018, EC 1.17.4.1). Catalysed by ribonucleoside-diphosphate reductase subunit M1: OSTLU_48569; ribonucleoside-diphosphate reductase subunit M2: OSTLU_32923, OSTLU_39468.
(8) dUDP <=> dUTP. ATP + dUDP <=> ADP + dUTP (R02331, EC 2.7.4.6). Catalysed by nucleoside-diphosphate kinase: OSTLU_26583, OSTLU_26635, OSTLU_27292.

[Pyrimidine deoxyribonucleotide biosynthesis, UDP => dTTP (module M00938, complete in this genome)]
(1) UDP <=> dUDP. Reaction R02018 (OSTLU_48569, OSTLU_32923, OSTLU_39468), as in step 7 of module M00053.
(2) dUDP <=> dUTP. Reaction R02331 (OSTLU_26583, OSTLU_26635, OSTLU_27292), as in step 8 of module M00053.
(3) dUTP => dUMP. dUTP + H2O <=> dUMP + Diphosphate (R02100, EC 3.6.1.23). Catalysed by dUTP diphosphatase: OSTLU_28197.
(4) dUMP => dTMP. dUMP + 5,10-Methylenetetrahydrofolate <=> Dihydrofolate + dTMP (R02101, EC 2.1.1.45). Catalysed by dihydrofolate reductase / thymidylate synthase: OSTLU_49676.
(5) dTMP => dTDP. ATP + dTMP <=> ADP + dTDP (R02094, EC 2.7.4.9). Catalysed by dTMP kinase: OSTLU_32539.
(6) dTDP <=> dTTP. ATP + dTDP <=> ADP + dTTP (R02093, EC 2.7.4.6). Catalysed by nucleoside-diphosphate kinase: OSTLU_26583, OSTLU_26635, OSTLU_27292.

[Guanine ribonucleotide biosynthesis, IMP => GDP,GTP (module M00050, complete in this genome)]
(1) IMP => Xanthosine 5'-phosphate. IMP + NAD+ + H2O <=> Xanthosine 5'-phosphate + NADH + H+ (R01130, EC 1.1.1.205). Catalysed by IMP dehydrogenase: ipdH (OSTLU_119530).
(2) Xanthosine 5'-phosphate => GMP. ATP + Xanthosine 5'-phosphate + Ammonia <=> AMP + Diphosphate + GMP (R01230, EC 6.3.5.2). Catalysed by GMP synthase (glutamine-hydrolysing): OSTLU_27778. Alternatively: ATP + Xanthosine 5'-phosphate + L-Glutamine + H2O <=> AMP + Diphosphate + GMP + L-Glutamate (R01231, EC 6.3.5.2). Catalysed by GMP synthase (glutamine-hydrolysing): OSTLU_27778.
(3) GMP <=> GDP. ATP + GMP <=> ADP + GDP (R00332, EC 2.7.4.8). Catalysed by guanylate kinase: OSTLU_17617.
(4) GDP <=> GTP. ATP + GDP <=> ADP + GTP (R00330, EC 2.7.4.6). Catalysed by nucleoside-diphosphate kinase: OSTLU_26583, OSTLU_26635, OSTLU_27292.

[Pyrimidine ribonucleotide biosynthesis, UMP => UDP/UTP,CDP/CTP (module M00052, complete in this genome)]
(1) UMP <=> UDP. ATP + UMP <=> ADP + UDP (R00158, EC 2.7.4.14, 2.7.4.22). Catalysed by uridylate kinase: OSTLU_13319; UMP-CMP kinase: OSTLU_40028.
(2) UDP <=> UTP. ATP + UDP <=> ADP + UTP (R00156, EC 2.7.4.6). Catalysed by nucleoside-diphosphate kinase: OSTLU_26583, OSTLU_26635, OSTLU_27292.
(3) UTP => CTP. ATP + UTP + Ammonia <=> ADP + Orthophosphate + CTP (R00571, EC 6.3.4.2). Catalysed by CTP synthase: PYR6 (OSTLU_28993). Alternatively: ATP + UTP + L-Glutamine + H2O <=> ADP + Orthophosphate + CTP + L-Glutamate (R00573, EC 6.3.4.2). Catalysed by CTP synthase: PYR6.
(4) CTP <=> CDP. ATP + CDP <=> ADP + CTP (R00570, EC 2.7.4.6). Catalysed by nucleoside-diphosphate kinase: OSTLU_26583, OSTLU_26635, OSTLU_27292.

[Adenine ribonucleotide biosynthesis, IMP => ADP,ATP (module M00049, partly present)]
(1) IMP => N6-(1,2-Dicarboxyethyl)-AMP. GTP + IMP + L-Aspartate <=> GDP + Orthophosphate + N6-(1,2-Dicarboxyethyl)-AMP (R01135, EC 6.3.4.4). Catalysed by adenylosuccinate synthase: OSTLU_19549.
(2) N6-(1,2-Dicarboxyethyl)-AMP => AMP. Reaction R01083. No gene is listed for this step.
(3) AMP <=> ADP. ATP + AMP <=> 2 ADP (R00127, EC 2.7.4.3). Catalysed by adenylate kinase: OSTLU_12518, OSTLU_16234, OSTLU_37399, OSTLU_87896, OSTLU_88233; adenylate kinase: OSTLU_8345.
(4) ADP <=> ATP. ATP + NDP <=> ADP + Nucleoside triphosphate (R00331, EC 2.7.4.6). Catalysed by nucleoside-diphosphate kinase: OSTLU_26583, OSTLU_26635, OSTLU_27292.

[Further reactions]
* AMP => IMP. AMP + H2O <=> IMP + Ammonia (R00181, EC 3.5.4.6). Catalysed by AMP deaminase: OSTLU_35795.
* IMP => Inosine. IMP + H2O <=> Inosine + Orthophosphate (R01126, EC 3.1.3.99, 3.1.3.-). Catalysed by IMP and pyridine-specific 5'-nucleotidase: OSTLU_4044.
* ADP => AMP. ADP + H2O <=> AMP + Orthophosphate (R00122, EC 3.6.1.5). Catalysed by apyrase: OSTLU_36812.
* Adenine <=> AMP. AMP + Diphosphate <=> Adenine + 5-Phospho-alpha-D-ribose 1-diphosphate (R00190, EC 2.4.2.7). Catalysed by adenine phosphoribosyltransferase: OSTLU_26413.
* Hypoxanthine => IMP. IMP + Diphosphate <=> Hypoxanthine + 5-Phospho-alpha-D-ribose 1-diphosphate (R01132, EC 2.4.2.8). Catalysed by hypoxanthine phosphoribosyltransferase: OSTLU_35145.
* GDP => GMP. GDP + H2O <=> GMP + Orthophosphate (R00328, EC 3.6.1.5). Catalysed by apyrase: OSTLU_36812.
* dGMP => Deoxyguanosine. dGMP + H2O <=> Deoxyguanosine + Orthophosphate (R01968, EC 3.1.3.89). Catalysed by 5'-deoxynucleotidase: OSTLU_42027.
* Guanine => GMP. GMP + Diphosphate <=> Guanine + 5-Phospho-alpha-D-ribose 1-diphosphate (R01229, EC 2.4.2.8). Catalysed by hypoxanthine phosphoribosyltransferase: OSTLU_35145.
* dGMP <=> dGDP. ATP + dGMP <=> ADP + dGDP (R02090, EC 2.7.4.8). Catalysed by guanylate kinase: OSTLU_17617.
* CDP => CMP. CDP + H2O <=> CMP + Orthophosphate (R00514, EC 3.6.1.5). Catalysed by apyrase: OSTLU_36812.
* Uracil => UMP. UMP + Diphosphate <=> Uracil + 5-Phospho-alpha-D-ribose 1-diphosphate (R00966, EC 2.4.2.9). Catalysed by uracil phosphoribosyltransferase: OSTLU_32758.
* Uridine => UMP. ATP + Uridine <=> ADP + UMP (R00964, EC 2.7.1.48). Catalysed by uridine kinase: OSTLU_43015, OSTLU_47740.
* Uridine => UMP. GTP + Uridine <=> GDP + UMP (R00968, EC 2.7.1.48). Catalysed by uridine kinase: OSTLU_43015, OSTLU_47740.
* Uridine => Uracil. Uridine + H2O <=> Uracil + D-Ribose (R01080, EC 3.2.2.3). Catalysed by uridine nucleosidase: OSTLU_38943.
* Cytidine => CMP. ATP + Cytidine <=> ADP + CMP (R00513, EC 2.7.1.48). Catalysed by uridine kinase: OSTLU_43015, OSTLU_47740.
* CMP <=> CDP. ATP + CMP <=> ADP + CDP (R00512, EC 2.7.4.14). Catalysed by UMP-CMP kinase: OSTLU_40028.
* Cytidine => CMP. GTP + Cytidine <=> GDP + CMP (R00517, EC 2.7.1.48). Catalysed by uridine kinase: OSTLU_43015, OSTLU_47740.
* Cytidine => Uridine. Cytidine + H2O <=> Uridine + Ammonia (R01878, EC 3.5.4.5). Catalysed by cytidine deaminase: OSTLU_6240.
* dCMP => dUMP. dCMP + H2O <=> dUMP + Ammonia (R01663, EC 3.5.4.12). Catalysed by dCMP deaminase: OSTLU_8218.
* dUMP => dUDP. ATP + dUMP <=> ADP + dUDP (R02098, EC 2.7.4.9). Catalysed by dTMP kinase: OSTLU_32539.
* dUMP => Deoxyuridine. dUMP + H2O <=> Deoxyuridine + Orthophosphate (R02102, EC 3.1.3.89). Catalysed by 5'-deoxynucleotidase: OSTLU_42027.
* Deoxyuridine => dUMP. ATP + Deoxyuridine <=> ADP + dUMP (R02099, EC 2.7.1.21). Catalysed by thymidine kinase: OSTLU_14315, OSTLU_6807.
* dCMP => Deoxycytidine. dCMP + H2O <=> Deoxycytidine + Orthophosphate (R01664, EC 3.1.3.89). Catalysed by 5'-deoxynucleotidase: OSTLU_42027.
* dCMP <=> dCDP. ATP + dCMP <=> ADP + dCDP (R01665, EC 2.7.4.14). Catalysed by UMP-CMP kinase: OSTLU_40028.
* Deoxycytidine => Deoxyuridine. Deoxycytidine + H2O <=> Deoxyuridine + Ammonia (R02485, EC 3.5.4.5). Catalysed by cytidine deaminase: OSTLU_6240.
* dTMP => Thymidine. dTMP + H2O <=> Thymidine + Orthophosphate (R01569, EC 3.1.3.89). Catalysed by 5'-deoxynucleotidase: OSTLU_42027.
* Thymidine => dTMP. ATP + Thymidine <=> ADP + dTMP (R01567, EC 2.7.1.21). Catalysed by thymidine kinase: OSTLU_14315, OSTLU_6807.
* dTDP => dTMP. dTDP + H2O <=> dTMP + Orthophosphate (R02092, EC 3.6.1.5). Catalysed by apyrase: OSTLU_36812.
* dTTP => dTDP. dTTP + H2O <=> dTDP + Orthophosphate (R02095, EC 3.6.1.5). Catalysed by apyrase: OSTLU_36812.
* Adenosine <=> AMP. ATP + Adenosine <=> ADP + AMP (R00185, EC 2.7.1.20). Catalysed by adenosine kinase: OSTLU_50659.
* Xanthine => Xanthosine 5'-phosphate. Xanthosine 5'-phosphate + Diphosphate <=> Xanthine + 5-Phospho-alpha-D-ribose 1-diphosphate (R02142, EC 2.4.2.8). Catalysed by hypoxanthine phosphoribosyltransferase: OSTLU_35145.
* ATP => ADP. ATP + H2O <=> ADP + Orthophosphate (R00086, EC 3.6.1.5). Catalysed by apyrase: OSTLU_36812.
* GTP => GDP. GTP + H2O <=> GDP + Orthophosphate (R00335, EC 3.6.1.5). Catalysed by apyrase: OSTLU_36812.
* UTP => UDP. UTP + H2O <=> UDP + Orthophosphate (R00159, EC 3.6.1.5). Catalysed by apyrase: OSTLU_36812.
* CTP => CDP. CTP + H2O <=> CDP + Orthophosphate (R00569, EC 3.6.1.5). Catalysed by apyrase: OSTLU_36812.
* XTP => Xanthosine 5'-phosphate. XTP + H2O <=> Xanthosine 5'-phosphate + Diphosphate (R02720, EC 3.6.1.66). Catalysed by XTP/dITP diphosphohydrolase: OSTLU_12168, OSTLU_35233, OSTLU_35591.
* dIDP <=> dITP. ATP + dIDP <=> ADP + dITP (R03530, EC 2.7.4.6). Catalysed by nucleoside-diphosphate kinase: OSTLU_26583, OSTLU_26635, OSTLU_27292.
* dITP => 2'-Deoxyinosine 5'-phosphate. dITP + H2O <=> 2'-Deoxyinosine 5'-phosphate + Diphosphate (R03531, EC 3.6.1.66). Catalysed by XTP/dITP diphosphohydrolase: OSTLU_12168, OSTLU_35233, OSTLU_35591.
* 2'-Deoxyinosine 5'-phosphate => Deoxyinosine. 2'-Deoxyinosine 5'-phosphate + H2O <=> Deoxyinosine + Orthophosphate (R12958, EC 3.1.3.89). Catalysed by 5'-deoxynucleotidase: OSTLU_42027.
* ITP => IDP. ITP + H2O <=> IDP + Orthophosphate (R00719, EC 3.6.1.5). Catalysed by apyrase: OSTLU_36812.
* IDP <=> ITP. ATP + IDP <=> ADP + ITP (R00722, EC 2.7.4.6). Catalysed by nucleoside-diphosphate kinase: OSTLU_26583, OSTLU_26635, OSTLU_27292.
* IDP => IMP. IDP + H2O <=> IMP + Orthophosphate (R00961, EC 3.6.1.5). Catalysed by apyrase: OSTLU_36812.
* dAMP <=> dADP. ATP + dAMP <=> ADP + dADP (R01547, EC 2.7.4.3). Catalysed by adenylate kinase: OSTLU_12518, OSTLU_16234, OSTLU_37399, OSTLU_87896, OSTLU_88233; adenylate kinase: OSTLU_8345.
* dAMP => Deoxyadenosine. dAMP + H2O <=> Deoxyadenosine + Orthophosphate (R02088, EC 3.1.3.89). Catalysed by 5'-deoxynucleotidase: OSTLU_42027.

[Modules complete in this genome]
* Guanine ribonucleotide biosynthesis, IMP => GDP,GTP (M00050)
* Pyrimidine ribonucleotide biosynthesis, UMP => UDP/UTP,CDP/CTP (M00052)
* Deoxyribonucleotide biosynthesis, ADP/GDP/CDP/UDP => dATP/dGTP/dCTP/dUTP (M00053)
* Pyrimidine deoxyribonucleotide biosynthesis, UDP => dTTP (M00938)
